364_or_mb1_mdr_rdr_dp_mb2_lib_bz_fix (JorgeAEP/JorgeEspejel_MasterThesis): Fatty acid activation
Organism: an organism or community that the file does not name
7 reactions and 1 gene.
The model file names no subsystems; reactions are grouped by the subsystem or pathway that their identifiers have in BiGG, VMH, KEGG or MetaCyc, so a group may be only a fragment of its pathway.

1. Fatty acid  CoA ligase  hexadecanoate, EC 6.2.1.3
   ATP + CoA + Hexadecanoate (n-C16:0) → AMP + Palmitoyl-CoA (n-C16:0CoA) + Diphosphate  (cytosol)
   Genes: POLKBP_01362

2. Fatty acid  CoA ligase  hexadecenoate
   ATP + CoA + Hexadecenoate (n-C16:1) → AMP + Hexadecenoyl-CoA (n-C16:1CoA) + Diphosphate  (cytosol)
   Genes: POLKBP_01362

3. Fatty acid  CoA ligase  octadecanoate, EC 6.2.1.3
   ATP + CoA + Octadecanoate (n-C18:0) → AMP + Diphosphate + Stearoyl-CoA (n-C18:0CoA)  (cytosol)
   Genes: POLKBP_01362

4. Fatty acid  CoA ligase  octadecenoate
   ATP + CoA + Octadecenoate (n-C18:1) → AMP + Octadecenoyl-CoA (n-C18:1CoA) + Diphosphate  (cytosol)
   Genes: POLKBP_01362

5. Fatty-acid--CoA ligase
   ATP + CoA + Vaccenic acid → AMP + Diphosphate + Vaccenyl coenzyme A  (cytosol)
   Genes: POLKBP_01362

6. Linoleic acid:CoA ligase (AMP-forming), EC 6.2.1.3
   ATP + CoA + Linoleic acid (all cis C18:2) n-6 → AMP + Linoleic coenzyme A + Diphosphate  (cytosol)
   Genes: POLKBP_01362

7. Fatty-acid--CoA ligase (octanoate), EC 6.2.1.3
   ATP + CoA + Octanoate (n-C8:0) → AMP + Octanoyl-CoA (n-C8:0CoA) + Diphosphate  (cytosol)
   Genes: POLKBP_01362